Exchange and demand reactions in [Faecalibacterium] sp. CAG:1138 (metagenomic species pangenome msp_1164)
Subsystem of Gut microbiome atlas model msp_1164, a genome-scale metabolic model of [Faecalibacterium] sp. CAG:1138 (metagenomic species pangenome msp_1164). It holds 128 reactions.

Boundary reactions, boundary, both ways: Cl-; Cu2+; Mg; Ca2+; H2O; H2; Fe2+; fe3; L-Alanine; L-Arginine; L-Asparagine; L-Aspartate; L-Cysteine; L-Glutamate; L-Glutamine; L-Histidine; L-Isoleucine; L-Leucine; L-Lysine; L-Methionine; L-Phenylalanine; L-Threonine; L-Tryptophan; L-Tyrosine; L-Valine; Glycine; L-Proline; Mn2+; Co2+; Folate; H+; Zn2+; L-Serine.

Boundary reactions, boundary, closed by default: Sulfate; O2; H2S; Amylotriose; BIOT; Cytidine; Cytosine; D-Alanine; Deoxyguanosine; Deoxyinosine; Deoxyuridine; D-Serine; Glycerol; GSH; Guanine; Homocysteine; L-Inositol; Ornithine; PPi; XAN; 5'-Deoxyadenosine; BET; Cys-Gly; Glycolaldehyde; Maltohexaose; Methanol; N-Acetyl-D-glucosamine; Putrescine; Sorbitol; Spermidine; Taurine; Thiamin; Adenine; Nicotinamide; 4-Hydroxybenzoate; D-Glutamate; Nitrate; Siroheme; Menaquinone 7; 2-Demethylmenaquinone 8; Menaquinone 8; Ubiquinone-8; Neu5Ac; Nicotinamide ribonucleotide; 1,2-Diacyl-sn-glycerol dioctadecanoyl; Cholesterol; L-Fucose; Amylose; Melitose; H2O2; NO; Sulfite.

Boundary reactions, boundary, leaves the system: NH3; Biomass; Butyrate; D-Lactate; Ethanol; Formate; L-Lactate; Propionate; CO2; Acetate; Succinate; Acetaldehyde; Choline; Acetoacetate; Formaldehyde; Fumarate; Isovaleric acid.

Boundary reactions, boundary, enters the system: Nitrite; Phosphate; D-Glucose; Adenosine; AMP; Deoxyadenosine; Deoxycytidine; D-Ribose; Heme; HYXN; Inosine; LACT; Maltose; Niacin; Pyridoxal; Riboflavin; Sucrose; Thymidine; Uracil; Uridine; PAN; D-Fructose; D-Mannose; beta D-Galactose; Starch; Melibiose.